One subsystem of Lactobacillus_reuteri_MM2_3_ (opencobra/cobratoolbox), a genome-scale metabolic model of Limosilactobacillus reuteri MM2-3: 20 reactions and 20 genes.

1. Deoxyribokinase, EC 2.7.1.15
   ATP + 2-deoxy-D-ribose -> H+ + ADP + 2-deoxy-D-ribose 5-phosphate(2-)  (cytosol)
   Genes: 585517.3.peg.1163 or 585517.3.peg.1545 or 585517.3.peg.1687

2. 2-Deoxy-D-ribose-5-phosphate acetaldehyde-lyase
   2-deoxy-D-ribose 5-phosphate(2-) <-> acetaldehyde + Glyceraldehyde 3-phosphate  (cytosol)
   Genes: 585517.3.peg.515

3. 2-Deoxy-D-ribose 1-phosphate 1,5-phosphomutase Pentose phosphate pathway EC:5.4.2.7
   2-Deoxy-D-ribose 1-phosphate <-> 2-deoxy-D-ribose 5-phosphate(2-)  (cytosol)
   Genes: 585517.3.peg.1567 or 585517.3.peg.516

4. Sedoheptulose 1,7-bisphosphate D-glyceraldehyde-3-phosphate-lyase, EC 4.1.2, 4.1.2.13
   Sedoheptulose 1,7-bisphosphate <-> Dihydroxyacetone phosphate + D-Erythrose 4-phosphate  (cytosol)
   Genes: 585517.3.peg.1623

5. beta-D-Glucose-6-phosphateNADP+ 1-oxoreductase, EC 1.1.1.363, 1.1.1.49
   NADP+ + beta-D-glucose 6-phosphate <-> H+ + NADPH + 6-phospho-D-glucono-1,5-lactone  (cytosol)
   Genes: 585517.3.peg.221

6. glucose 6-phosphate dehydrogenase, EC 1.1.1.363, 1.1.1.49
   NADP+ + D-Glucose 6-phosphate <-> H+ + NADPH + 6-phospho-D-glucono-1,5-lactone  (cytosol)
   Genes: 585517.3.peg.221

7. 6-phosphogluconolactonase, EC 3.1.1.31
   H2O + 6-phospho-D-glucono-1,5-lactone -> H+ + 6-Phospho-D-gluconate  (cytosol)
   Genes: 585517.3.peg.1223

8. phosphogluconate dehydrogenase, EC 1.1.1.351, 1.1.1.44
   NADP+ + 6-Phospho-D-gluconate -> NADPH + CO2 + D-ribulose 5-phosphate(2-)  (cytosol)
   Genes: 585517.3.peg.222

9. ribulose 5-phosphate 3-epimerase, EC 5.1.3.1
   D-ribulose 5-phosphate(2-) <-> D-xylulose 5-phosphate(2-)  (cytosol)
   Genes: 585517.3.peg.1805

10. D-Xylulose 5-phosphate D-glyceraldehyde-3-phosphate-lyase
   phosphate + D-xylulose 5-phosphate(2-) -> H2O + Acetyl phosphate + Glyceraldehyde 3-phosphate  (cytosol)
   Genes: 585517.3.peg.144

11. ribose-5-phosphate isomerase, EC 5.3.1.6
   alpha-D-Ribose 5-phosphate <-> D-ribulose 5-phosphate(2-)  (cytosol)
   Genes: 585517.3.peg.1050

12. gluconokinase, EC 2.7.1.12
   ATP + D-gluconate -> H+ + ADP + 6-Phospho-D-gluconate  (cytosol)
   Genes: 585517.3.peg.1433 or 585517.3.peg.758

13. beta-D-Glucose:NAD+ 1-oxoreductase
   NAD+ + beta D-glucose <-> H+ + NADH + Gluconolactone  (cytosol)
   Genes: 585517.3.peg.117

14. beta-D-Glucose:NADP+ 1-oxoreductase
   NADP+ + beta D-glucose <-> H+ + NADPH + Gluconolactone  (cytosol)
   Genes: 585517.3.peg.117

15. phosphopentomutase, EC 5.4.2, 5.4.2.2, 5.4.2.7
   alpha-D-Ribose 1-phosphate <-> alpha-D-Ribose 5-phosphate  (cytosol)
   Genes: 585517.3.peg.1567 or 585517.3.peg.516

16. phosphoribosylpyrophosphate synthetase, EC 2.7.6.1
   ATP + alpha-D-Ribose 5-phosphate <-> H+ + AMP + 5-Phospho-alpha-D-ribose 1-diphosphate  (cytosol)
   Genes: 585517.3.peg.1253 or 585517.3.peg.1609

17. ribokinase, EC 2.7.1.15
   ATP + D-ribose -> H+ + ADP + alpha-D-Ribose 5-phosphate  (cytosol)
   Genes: 585517.3.peg.1163 or 585517.3.peg.1545 or 585517.3.peg.1687

18. D-ribulokinase
   ATP + D-ribulose -> H+ + ADP + D-ribulose 5-phosphate(2-)  (cytosol)
   Genes: 585517.3.peg.1089

19. L-ribulokinase (L-ribulose), EC 2.7.1.16
   ATP + L-Ribulose -> H+ + ADP + L-Ribulose 5-phosphate  (cytosol)
   Genes: 585517.3.peg.1089

20. xylulokinase, EC 2.7.1.17
   ATP + D-xylulose -> H+ + ADP + D-xylulose 5-phosphate(2-)  (cytosol)
   Genes: 585517.3.peg.1144

Subsystem: Pentose phosphate pathway